One subsystem of AGORA2 Acinetobacter baumannii AB 2008 15 52, a genome-scale metabolic model of Acinetobacter baumannii AB 2008 15 52, version 2.01: 7 reactions and 8 genes.

1. Glutamine-Fructose-6-Phosphate Transaminase, EC 2.6.1.16
   D-Fructose 6-phosphate + L-glutamine => D-Glucosamine 6-phosphate + L-glutamate  (cytosol)
   Genes: 1221257.3.83.peg

2. UDP-N-Acetylglucosamine Diphosphorylase, EC 2.7.7.23
   N-Acetyl-D-glucosamine 1-phosphate + H+ + UTP => Diphosphate + UDP-N-acetyl-alpha-D-glucosamine(2-)  (cytosol)
   Genes: 1221257.3.84_5_4.peg

3. UDP-N-acetylglucosamine 2-epimerase, EC 5.1.3.14
   UDP-N-acetyl-alpha-D-glucosamine(2-) <=> UDP-N-acetyl-D-mannosamine  (cytosol)
   Genes: B753_RS0105500

4. UDP-N-acetyl-D-glucosamine 2-epimerase (Hydrolysis), EC 3.2.1.183, 5.1.3.14, 5.1.3.7
   H2O + UDP-N-acetyl-alpha-D-glucosamine(2-) <=> N-acetyl-D-mannosamine + H+ + UDP  (cytosol)
   Genes: B753_RS0105500

5. UDP-N-Acetylglucosamine 4-Epimerase, EC 5.1.3.7
   UDP-N-acetyl-alpha-D-glucosamine(2-) <=> UDP-N-acetyl-D-galactosamine(2-)  (cytosol)
   Genes: B753_RS0111090 or B753_RS0114115 or B753_RS0111035

6. UDP-N-acetylglucosamine acyltransferase, EC 2.3.1.129
   (R)-3-Hydroxytetradecanoyl-[acyl-carrier protein] + UDP-N-acetyl-alpha-D-glucosamine(2-) <=> acyl carrier protein + UDP-3-O-(3-hydroxytetradecanoyl)-N-acetylglucosamine  (cytosol)
   Genes: B753_RS0114235

7. UDP-N-acetylglucosamine 1-carboxyvinyltransferase (EC 2.5.1.7)
   Phosphoenolpyruvate + UDP-N-acetyl-alpha-D-glucosamine(2-) <=> phosphate + UDP-N-acetyl-3-O-(1-carboxyvinyl)-D-glucosamine  (cytosol)
   Genes: B753_RS0110635

Subsystem: Aminosugar metabolism